# Biosynthesis of amino acids - Proteus vulgaris
KEGG pathway pvg01230
Organism: Proteus vulgaris (Prokaryotes > Bacteria > Enterobacteria > Proteus)
Genes are placed on KEGG's reference pathway by orthology. The organism may not use every step.
Class: Pathway map

[Valine/isoleucine biosynthesis, pyruvate => valine / 2-oxobutanoate => isoleucine (module M00019, complete in this genome)]
1. Pyruvate => (S)-2-Acetolactate. (S)-2-Acetolactate + CO2 <=> 2 Pyruvate (R00226, EC 2.2.1.6). Catalysed by acetolactate synthase I/II/III large subunit: ilvB (CRN77_02205), CRN77_03135, CRN77_12015; acetolactate synthase I/III small subunit: CRN77_02200; acetolactate synthase II small subunit: CRN77_03130.
2. (S)-2-Acetolactate <=> 3-Hydroxy-3-methyl-2-oxobutanoic acid (R05071, EC 1.1.1.86). Catalysed by ketol-acid reductoisomerase: CRN77_03105.
3. 3-Hydroxy-3-methyl-2-oxobutanoic acid => (R)-2,3-Dihydroxy-3-methylbutanoate. (R)-2,3-Dihydroxy-3-methylbutanoate + NADP+ <=> 3-Hydroxy-3-methyl-2-oxobutanoic acid + NADPH + H+ (R04440, EC 1.1.1.86). Catalysed by ketol-acid reductoisomerase: CRN77_03105.
  Alternative to steps 2-3: (S)-2-Acetolactate => (R)-2,3-Dihydroxy-3-methylbutanoate. (R)-2,3-Dihydroxy-3-methylbutanoate + NADP+ <=> (S)-2-Acetolactate + NADPH + H+ (R04439, EC 1.1.1.86). Catalysed by ketol-acid reductoisomerase: CRN77_03105.
4. (R)-2,3-Dihydroxy-3-methylbutanoate => 3-Methyl-2-oxobutanoic acid. (R)-2,3-Dihydroxy-3-methylbutanoate <=> 3-Methyl-2-oxobutanoic acid + H2O (R04441, EC 4.2.1.9). Catalysed by dihydroxy-acid dehydratase: CRN77_03120.
5. 3-Methyl-2-oxobutanoic acid <=> L-Valine. L-Valine + 2-Oxoglutarate <=> 3-Methyl-2-oxobutanoic acid + L-Glutamate (R01214, EC 2.6.1.42). Catalysed by branched-chain amino acid aminotransferase: CRN77_03125.
6. New starting compound: 2-Oxobutanoate => (S)-2-Aceto-2-hydroxybutanoate. Pyruvate + 2-Oxobutanoate <=> (S)-2-Aceto-2-hydroxybutanoate + CO2 (R08648, EC 2.2.1.6). Catalysed by acetolactate synthase I/II/III large subunit: ilvB, CRN77_03135, CRN77_12015; acetolactate synthase I/III small subunit: CRN77_02200; acetolactate synthase II small subunit: CRN77_03130.
7. (S)-2-Aceto-2-hydroxybutanoate <=> (R)-3-Hydroxy-3-methyl-2-oxopentanoate (R05069, EC 1.1.1.86). Catalysed by ketol-acid reductoisomerase: CRN77_03105.
8. (R)-3-Hydroxy-3-methyl-2-oxopentanoate => (R)-2,3-Dihydroxy-3-methylpentanoate. (R)-2,3-Dihydroxy-3-methylpentanoate + NADP+ <=> (R)-3-Hydroxy-3-methyl-2-oxopentanoate + NADPH + H+ (R05068, EC 1.1.1.86). Catalysed by ketol-acid reductoisomerase: CRN77_03105.
9. (R)-2,3-Dihydroxy-3-methylpentanoate => (S)-3-Methyl-2-oxopentanoic acid. (R)-2,3-Dihydroxy-3-methylpentanoate <=> (S)-3-Methyl-2-oxopentanoic acid + H2O (R05070, EC 4.2.1.9). Catalysed by dihydroxy-acid dehydratase: CRN77_03120.
10. (S)-3-Methyl-2-oxopentanoic acid <=> L-Isoleucine. L-Isoleucine + 2-Oxoglutarate <=> (S)-3-Methyl-2-oxopentanoic acid + L-Glutamate (R02199, EC 2.6.1.42). Catalysed by branched-chain amino acid aminotransferase: CRN77_03125.

[Lysine biosynthesis, succinyl-DAP pathway, aspartate => lysine (module M00016, complete in this genome)]
1. L-Aspartate => 4-Phospho-L-aspartate. ATP + L-Aspartate <=> ADP + 4-Phospho-L-aspartate (R00480, EC 2.7.2.4). Catalysed by aspartate kinase: CRN77_05845; bifunctional aspartokinase / homoserine dehydrogenase 1: CRN77_01160; bifunctional aspartokinase / homoserine dehydrogenase 2: metL (CRN77_03580).
2. 4-Phospho-L-aspartate => L-Aspartate 4-semialdehyde. L-Aspartate 4-semialdehyde + Orthophosphate + NADP+ <=> 4-Phospho-L-aspartate + NADPH + H+ (R02291, EC 1.2.1.11). Catalysed by aspartate-semialdehyde dehydrogenase: asd (CRN77_04020).
3. L-Aspartate 4-semialdehyde => (2S,4S)-4-Hydroxy-2,3,4,5-tetrahydrodipicolinate. L-Aspartate 4-semialdehyde + Pyruvate <=> (2S,4S)-4-Hydroxy-2,3,4,5-tetrahydrodipicolinate + H2O (R10147, EC 4.3.3.7). Catalysed by 4-hydroxy-tetrahydrodipicolinate synthase: CRN77_04985, CRN77_11195, CRN77_16735.
4. (2S,4S)-4-Hydroxy-2,3,4,5-tetrahydrodipicolinate => 2,3,4,5-Tetrahydrodipicolinate. 2,3,4,5-Tetrahydrodipicolinate + NAD+ + H2O <=> (2S,4S)-4-Hydroxy-2,3,4,5-tetrahydrodipicolinate + NADH + H+ (R04198, EC 1.17.1.8). Catalysed by 4-hydroxy-tetrahydrodipicolinate reductase: CRN77_01065. Alternatively: 2,3,4,5-Tetrahydrodipicolinate + NADP+ + H2O <=> (2S,4S)-4-Hydroxy-2,3,4,5-tetrahydrodipicolinate + NADPH + H+ (R04199, EC 1.17.1.8). Catalysed by 4-hydroxy-tetrahydrodipicolinate reductase: CRN77_01065.
5. 2,3,4,5-Tetrahydrodipicolinate => N-Succinyl-2-L-amino-6-oxoheptanedioate. Succinyl-CoA + 2,3,4,5-Tetrahydrodipicolinate + H2O <=> CoA + N-Succinyl-2-L-amino-6-oxoheptanedioate (R04365, EC 2.3.1.117). Catalysed by 2,3,4,5-tetrahydropyridine-2,6-dicarboxylate N-succinyltransferase: dapD (CRN77_07560).
6. N-Succinyl-2-L-amino-6-oxoheptanedioate => N-Succinyl-LL-2,6-diaminoheptanedioate. N-Succinyl-LL-2,6-diaminoheptanedioate + 2-Oxoglutarate <=> N-Succinyl-2-L-amino-6-oxoheptanedioate + L-Glutamate (R04475, EC 2.6.1.17). Catalysed by acetylornithine/N-succinyldiaminopimelate aminotransferase: CRN77_05495.
7. N-Succinyl-LL-2,6-diaminoheptanedioate => LL-2,6-Diaminoheptanedioate. N-Succinyl-LL-2,6-diaminoheptanedioate + H2O <=> Succinate + LL-2,6-Diaminoheptanedioate (R02734, EC 3.5.1.18). Catalysed by succinyl-diaminopimelate desuccinylase: CRN77_11255.
8. LL-2,6-Diaminoheptanedioate <=> meso-2,6-Diaminoheptanedioate (R02735, EC 5.1.1.7). Catalysed by diaminopimelate epimerase: CRN77_02950.
9. meso-2,6-Diaminoheptanedioate => L-Lysine. meso-2,6-Diaminoheptanedioate <=> L-Lysine + CO2 (R00451, EC 4.1.1.20). Catalysed by diaminopimelate decarboxylase: CRN77_17830.

[Methionine biosynthesis, aspartate => homoserine => methionine (module M00017, complete in this genome)]
1. L-Aspartate => 4-Phospho-L-aspartate. Reaction R00480 (CRN77_05845, CRN77_01160, metL), as in step 1 of module M00016.
2. 4-Phospho-L-aspartate => L-Aspartate 4-semialdehyde. Reaction R02291 (asd), as in step 2 of module M00016.
3. L-Aspartate 4-semialdehyde => L-Homoserine. L-Homoserine + NAD+ <=> L-Aspartate 4-semialdehyde + NADH + H+ (R01773, EC 1.1.1.3). Catalysed by bifunctional aspartokinase / homoserine dehydrogenase 1: CRN77_01160; bifunctional aspartokinase / homoserine dehydrogenase 2: metL. Alternatively: L-Homoserine + NADP+ <=> L-Aspartate 4-semialdehyde + NADPH + H+ (R01775, EC 1.1.1.3). Catalysed by bifunctional aspartokinase / homoserine dehydrogenase 1: CRN77_01160; bifunctional aspartokinase / homoserine dehydrogenase 2: metL.
4. L-Homoserine => O-Succinyl-L-homoserine. Succinyl-CoA + L-Homoserine <=> CoA + O-Succinyl-L-homoserine (R01777, EC 2.3.1.46). Catalysed by homoserine O-succinyltransferase/O-acetyltransferase: CRN77_05795.
5. O-Succinyl-L-homoserine => L-Cystathionine. O-Succinyl-L-homoserine + L-Cysteine <=> L-Cystathionine + Succinate (R03260, EC 2.5.1.48). Catalysed by cystathionine gamma-synthase: CRN77_03585.
6. From the product of step 3: L-Homoserine => O-Phospho-L-homoserine. ATP + L-Homoserine <=> ADP + O-Phospho-L-homoserine (R01771, EC 2.7.1.39). Catalysed by homoserine kinase: CRN77_01155.
7. O-Phospho-L-homoserine => L-Cystathionine. Reaction R13363. No gene is listed for this step.
8. L-Cystathionine => L-Homocysteine. L-Cystathionine + H2O <=> L-Homocysteine + Ammonia + Pyruvate (R01286, EC 4.4.1.13). Catalysed by cysteine-S-conjugate beta-lyase: CRN77_01025, metC (CRN77_16755); cysteine-S-conjugate beta-lyase: CRN77_01625, CRN77_13080.
9. L-Homocysteine => L-Methionine. 5-Methyltetrahydrofolate + L-Homocysteine <=> Tetrahydrofolate + L-Methionine (R00946, EC 2.1.1.13). Catalysed by 5-methyltetrahydrofolate--homocysteine methyltransferase: CRN77_05830. Alternatively: 5-Methyltetrahydropteroyltri-L-glutamate + L-Homocysteine <=> Tetrahydropteroyltri-L-glutamate + L-Methionine (R04405, EC 2.1.1.14). Catalysed by 5-methyltetrahydropteroyltriglutamate--homocysteine methyltransferase: CRN77_02150.

[Histidine biosynthesis, PRPP => histidine (module M00026, complete in this genome)]
1. 5-Phospho-alpha-D-ribose 1-diphosphate => 1-(5-Phospho-D-ribosyl)-ATP. 1-(5-Phospho-D-ribosyl)-ATP + Diphosphate <=> ATP + 5-Phospho-alpha-D-ribose 1-diphosphate (R01071, EC 2.4.2.17). Catalysed by ATP phosphoribosyltransferase: CRN77_16510.
2. 1-(5-Phospho-D-ribosyl)-ATP => Phosphoribosyl-AMP. 1-(5-Phospho-D-ribosyl)-ATP + H2O <=> Phosphoribosyl-AMP + Diphosphate (R04035, EC 3.6.1.31). Catalysed by phosphoribosyl-AMP cyclohydrolase / phosphoribosyl-ATP pyrophosphohydrolase: CRN77_16545.
3. Phosphoribosyl-AMP => 5-(5-Phospho-D-ribosylaminoformimino)-1-(5-phosphoribosyl)-imidazole-4-carboxamide. Phosphoribosyl-AMP + H2O <=> 5-(5-Phospho-D-ribosylaminoformimino)-1-(5-phosphoribosyl)-imidazole-4-carboxamide (R04037, EC 3.5.4.19). Catalysed by phosphoribosyl-AMP cyclohydrolase / phosphoribosyl-ATP pyrophosphohydrolase: CRN77_16545.
4. 5-(5-Phospho-D-ribosylaminoformimino)-1-(5-phosphoribosyl)-imidazole-4-carboxamide <=> N-(5'-Phospho-D-1'-ribulosylformimino)-5-amino-1-(5''-phospho-D-ribosyl)-4-imidazolecarboxamide (R04640, EC 5.3.1.16). Catalysed by phosphoribosylformimino-5-aminoimidazole carboxamide ribotide isomerase: hisA (CRN77_16535).
5. N-(5'-Phospho-D-1'-ribulosylformimino)-5-amino-1-(5''-phospho-D-ribosyl)-4-imidazolecarboxamide => D-erythro-1-(Imidazol-4-yl)glycerol 3-phosphate. N-(5'-Phospho-D-1'-ribulosylformimino)-5-amino-1-(5''-phospho-D-ribosyl)-4-imidazolecarboxamide + L-Glutamine <=> D-erythro-1-(Imidazol-4-yl)glycerol 3-phosphate + 1-(5'-Phosphoribosyl)-5-amino-4-imidazolecarboxamide + L-Glutamate (R04558, EC 4.3.2.10). Catalysed by imidazole glycerol-phosphate synthase subunit HisF: hisF (CRN77_16540); imidazole glycerol-phosphate synthase subunit HisH: hisH (CRN77_16530).
6. D-erythro-1-(Imidazol-4-yl)glycerol 3-phosphate => 3-(Imidazol-4-yl)-2-oxopropyl phosphate. D-erythro-1-(Imidazol-4-yl)glycerol 3-phosphate <=> 3-(Imidazol-4-yl)-2-oxopropyl phosphate + H2O (R03457, EC 4.2.1.19). Catalysed by imidazoleglycerol-phosphate dehydratase / histidinol-phosphatase: CRN77_16525.
7. 3-(Imidazol-4-yl)-2-oxopropyl phosphate => L-Histidinol phosphate. L-Histidinol phosphate + 2-Oxoglutarate <=> 3-(Imidazol-4-yl)-2-oxopropyl phosphate + L-Glutamate (R03243, EC 2.6.1.9). Catalysed by histidinol-phosphate aminotransferase: CRN77_11755, CRN77_16520.
8. L-Histidinol phosphate => L-Histidinol. L-Histidinol phosphate + H2O <=> L-Histidinol + Orthophosphate (R03013, EC 3.1.3.15). Catalysed by imidazoleglycerol-phosphate dehydratase / histidinol-phosphatase: CRN77_16525.
9. L-Histidinol => L-Histidinal. L-Histidinol + NAD+ <=> L-Histidinal + NADH + H+ (R03012, EC 1.1.1.23). Catalysed by histidinol dehydrogenase: hisD (CRN77_16515).
10. L-Histidinal => L-Histidine. L-Histidinal + H2O + NAD+ <=> L-Histidine + NADH + H+ (R01163, EC 1.1.1.23). Catalysed by histidinol dehydrogenase: hisD.

[Shikimate pathway, phosphoenolpyruvate + erythrose-4P => chorismate (module M00022, complete in this genome)]
1. Phosphoenolpyruvate + D-Erythrose 4-phosphate => 2-Dehydro-3-deoxy-D-arabino-heptonate 7-phosphate. Phosphoenolpyruvate + D-Erythrose 4-phosphate + H2O <=> 2-Dehydro-3-deoxy-D-arabino-heptonate 7-phosphate + Orthophosphate (R01826, EC 2.5.1.54). Catalysed by 3-deoxy-7-phosphoheptulonate synthase: CRN77_13845, CRN77_16960, CRN77_17610.
2. 2-Dehydro-3-deoxy-D-arabino-heptonate 7-phosphate => 3-Dehydroquinate. 2-Dehydro-3-deoxy-D-arabino-heptonate 7-phosphate <=> 3-Dehydroquinate + Orthophosphate (R03083, EC 4.2.3.4). Catalysed by 3-dehydroquinate synthase: CRN77_04480.
3. 3-Dehydroquinate => 3-Dehydroshikimate. 3-Dehydroquinate <=> 3-Dehydroshikimate + H2O (R03084, EC 4.2.1.10). Catalysed by 3-dehydroquinate dehydratase II: aroQ (CRN77_01600).
4. 3-Dehydroshikimate => Shikimate. Shikimate + NADP+ <=> 3-Dehydroshikimate + NADPH + H+ (R02413, EC 1.1.1.25). Catalysed by shikimate dehydrogenase: CRN77_03205.
5. Shikimate => Shikimate 3-phosphate. ATP + Shikimate <=> ADP + Shikimate 3-phosphate (R02412, EC 2.7.1.71). Catalysed by shikimate kinase: CRN77_04485, CRN77_17720.
6. Shikimate 3-phosphate => 5-O-(1-Carboxyvinyl)-3-phosphoshikimate. Phosphoenolpyruvate + Shikimate 3-phosphate <=> Orthophosphate + 5-O-(1-Carboxyvinyl)-3-phosphoshikimate (R03460, EC 2.5.1.19). Catalysed by 3-phosphoshikimate 1-carboxyvinyltransferase: aroA (CRN77_16275).
7. 5-O-(1-Carboxyvinyl)-3-phosphoshikimate => Chorismate. 5-O-(1-Carboxyvinyl)-3-phosphoshikimate <=> Chorismate + Orthophosphate (R01714, EC 4.2.3.5). Catalysed by chorismate synthase: CRN77_09895.

[Tryptophan biosynthesis, chorismate => tryptophan (module M00023, complete in this genome)]
1. Chorismate => Anthranilate. Chorismate + Ammonia <=> Anthranilate + Pyruvate + H2O (R00985, EC 4.1.3.27). Catalysed by anthranilate synthase component I: CRN77_13400; anthranilate synthase component II: CRN77_13405. Alternatively: Chorismate + L-Glutamine <=> Anthranilate + Pyruvate + L-Glutamate (R00986, EC 4.1.3.27). Catalysed by anthranilate synthase component I: CRN77_13400; anthranilate synthase component II: CRN77_13405.
2. Anthranilate => N-(5-Phospho-D-ribosyl)anthranilate. N-(5-Phospho-D-ribosyl)anthranilate + Diphosphate <=> Anthranilate + 5-Phospho-alpha-D-ribose 1-diphosphate (R01073, EC 2.4.2.18). Catalysed by anthranilate phosphoribosyltransferase: trpD (CRN77_13410).
3. N-(5-Phospho-D-ribosyl)anthranilate <=> 1-(2-Carboxyphenylamino)-1-deoxy-D-ribulose 5-phosphate (R03509, EC 5.3.1.24). Catalysed by indole-3-glycerol phosphate synthase / phosphoribosylanthranilate isomerase: CRN77_13415.
4. 1-(2-Carboxyphenylamino)-1-deoxy-D-ribulose 5-phosphate => Indoleglycerol phosphate. 1-(2-Carboxyphenylamino)-1-deoxy-D-ribulose 5-phosphate <=> Indoleglycerol phosphate + CO2 + H2O (R03508, EC 4.1.1.48). Catalysed by indole-3-glycerol phosphate synthase / phosphoribosylanthranilate isomerase: CRN77_13415.
5. Indoleglycerol phosphate => L-Tryptophan. L-Serine + Indoleglycerol phosphate <=> L-Tryptophan + D-Glyceraldehyde 3-phosphate + H2O (R02722, EC 4.2.1.20). Catalysed by tryptophan synthase alpha chain: CRN77_13425; tryptophan synthase beta chain: trpB (CRN77_13420).

[Glycolysis, core module involving three-carbon compounds (module M00002, complete in this genome)]
1. Glycerone phosphate <=> D-Glyceraldehyde 3-phosphate. D-Glyceraldehyde 3-phosphate <=> Glycerone phosphate (R01015, EC 5.3.1.1). Catalysed by triosephosphate isomerase (TIM): CRN77_03670.
2. D-Glyceraldehyde 3-phosphate <=> 3-Phospho-D-glyceroyl phosphate. D-Glyceraldehyde 3-phosphate + Orthophosphate + NAD+ <=> 3-Phospho-D-glyceroyl phosphate + NADH + H+ (R01061, EC 1.2.1.12). Catalysed by glyceraldehyde 3-phosphate dehydrogenase (phosphorylating): CRN77_11545.
3. 3-Phospho-D-glyceroyl phosphate <=> 3-Phospho-D-glycerate. ATP + 3-Phospho-D-glycerate <=> ADP + 3-Phospho-D-glyceroyl phosphate (R01512, EC 2.7.2.3). Catalysed by phosphoglycerate kinase: pgk (CRN77_00065).
4. 3-Phospho-D-glycerate <=> 2-Phospho-D-glycerate. 2-Phospho-D-glycerate <=> 3-Phospho-D-glycerate (R01518, EC 5.4.2.11). Catalysed by 2,3-bisphosphoglycerate-dependent phosphoglycerate mutase: CRN77_16955; 2,3-bisphosphoglycerate-dependent phosphoglycerate mutase: CRN77_01180.
5. 2-Phospho-D-glycerate <=> Phosphoenolpyruvate. 2-Phospho-D-glycerate <=> Phosphoenolpyruvate + H2O (R00658, EC 4.2.1.11). Catalysed by enolase 1/2/3: CRN77_00130.
6. Phosphoenolpyruvate => Pyruvate. ATP + Pyruvate <=> ADP + Phosphoenolpyruvate (R00200, EC 2.7.1.40). Catalysed by pyruvate kinase: pyk (CRN77_06870), pyk (CRN77_12260), CRN77_13760.

[Ornithine biosynthesis, glutamate => ornithine (module M00028, complete in this genome)]
1. L-Glutamate => N-Acetyl-L-glutamate. Acetyl-CoA + L-Glutamate <=> CoA + N-Acetyl-L-glutamate (R00259, EC 2.3.1.1). Catalysed by amino-acid N-acetyltransferase: CRN77_07450.
2. N-Acetyl-L-glutamate => N-Acetyl-L-glutamate 5-phosphate. ATP + N-Acetyl-L-glutamate <=> ADP + N-Acetyl-L-glutamate 5-phosphate (R02649, EC 2.7.2.8). Catalysed by acetylglutamate kinase: argB (CRN77_03525).
3. N-Acetyl-L-glutamate 5-phosphate => N-Acetyl-L-glutamate 5-semialdehyde. N-Acetyl-L-glutamate 5-semialdehyde + Orthophosphate + NADP+ <=> N-Acetyl-L-glutamate 5-phosphate + NADPH + H+ (R03443, EC 1.2.1.38). Catalysed by N-acetyl-gamma-glutamyl-phosphate reductase: CRN77_03530.
4. N-Acetyl-L-glutamate 5-semialdehyde => N-Acetylornithine. N-Acetylornithine + 2-Oxoglutarate <=> N-Acetyl-L-glutamate 5-semialdehyde + L-Glutamate (R02283, EC 2.6.1.11). Catalysed by acetylornithine/N-succinyldiaminopimelate aminotransferase: CRN77_05495.
5. N-Acetylornithine => L-Ornithine. N-Acetylornithine + H2O <=> Acetate + L-Ornithine (R00669, EC 3.5.1.16). Catalysed by acetylornithine deacetylase: CRN77_03535.

[Pentose phosphate pathway, non-oxidative phase, fructose-6P => ribose-5P (module M00007, complete in this genome)]
1. D-Fructose 6-phosphate + D-Glyceraldehyde 3-phosphate <=> D-Erythrose 4-phosphate + D-Xylulose 5-phosphate (R01067, EC 2.2.1.1). Catalysed by transketolase: tkt (CRN77_00075).
2. D-Erythrose 4-phosphate + D-Fructose 6-phosphate <=> Sedoheptulose 7-phosphate + D-Glyceraldehyde 3-phosphate. Sedoheptulose 7-phosphate + D-Glyceraldehyde 3-phosphate <=> D-Erythrose 4-phosphate + D-Fructose 6-phosphate (R08575, EC 2.2.1.2). Catalysed by transaldolase: tal (CRN77_01135).
3. Sedoheptulose 7-phosphate + D-Glyceraldehyde 3-phosphate <=> D-Ribose 5-phosphate + D-Xylulose 5-phosphate (R01641, EC 2.2.1.1). Catalysed by transketolase: tkt.
4. D-Xylulose 5-phosphate <=> D-Ribulose 5-phosphate. D-Ribulose 5-phosphate <=> D-Xylulose 5-phosphate (R01529, EC 5.1.3.1). Catalysed by ribulose-phosphate 3-epimerase: CRN77_04465.
5. D-Ribulose 5-phosphate <=> D-Ribose 5-phosphate. D-Ribose 5-phosphate <=> D-Ribulose 5-phosphate (R01056, EC 5.3.1.6). Catalysed by ribose 5-phosphate isomerase A: CRN77_08915; ribose 5-phosphate isomerase B: CRN77_06595.

[Serine biosynthesis, glycerate-3P => serine (module M00020, complete in this genome)]
1. 3-Phospho-D-glycerate <=> 3-Phosphonooxypyruvate. 3-Phospho-D-glycerate + NAD+ <=> 3-Phosphonooxypyruvate + NADH + H+ (R01513, EC 1.1.1.95). Catalysed by D-3-phosphoglycerate dehydrogenase / 2-oxoglutarate reductase: CRN77_08920.
2. 3-Phosphonooxypyruvate <=> O-Phospho-L-serine. O-Phospho-L-serine + 2-Oxoglutarate <=> 3-Phosphonooxypyruvate + L-Glutamate (R04173, EC 2.6.1.52). Catalysed by phosphoserine aminotransferase: CRN77_16280.
3. O-Phospho-L-serine => L-Serine. O-Phospho-L-serine + H2O <=> L-Serine + Orthophosphate (R00582, EC 3.1.3.3). Catalysed by phosphoserine phosphatase: serB (CRN77_06720).

[Phenylalanine biosynthesis, chorismate => phenylpyruvate => phenylalanine (module M00024, complete in this genome)]
1. Chorismate <=> Prephenate (R01715, EC 5.4.99.5). Catalysed by chorismate mutase / prephenate dehydratase: pheA (CRN77_17595); chorismate mutase / prephenate dehydrogenase: tyrA (CRN77_17605).
2. Prephenate => Phenylpyruvate. Prephenate <=> Phenylpyruvate + H2O + CO2 (R01373, EC 4.2.1.51). Catalysed by chorismate mutase / prephenate dehydratase: pheA.
3. Phenylpyruvate => L-Phenylalanine. L-Phenylalanine + 2-Oxoglutarate <=> Phenylpyruvate + L-Glutamate (R00694, EC 2.6.1.1, 2.6.1.57, 2.6.1.9). Catalysed by aspartate aminotransferase: CRN77_16180; histidinol-phosphate aminotransferase: CRN77_11755, CRN77_16520; aromatic-amino-acid transaminase: CRN77_05905.

[Tyrosine biosynthesis, chorismate => HPP => tyrosine (module M00025, complete in this genome)]
1. Chorismate => Prephenate. Reaction R01715 (pheA, tyrA), as in step 1 of module M00024.
2. Prephenate => 3-(4-Hydroxyphenyl)pyruvate. Prephenate + NAD+ <=> 3-(4-Hydroxyphenyl)pyruvate + CO2 + NADH + H+ (R01728, EC 1.3.1.12). Catalysed by chorismate mutase / prephenate dehydrogenase: tyrA.
3. 3-(4-Hydroxyphenyl)pyruvate => L-Tyrosine. L-Tyrosine + 2-Oxoglutarate <=> 3-(4-Hydroxyphenyl)pyruvate + L-Glutamate (R00734, EC 2.6.1.1, 2.6.1.57, 2.6.1.9). Catalysed by aspartate aminotransferase: CRN77_16180; histidinol-phosphate aminotransferase: CRN77_11755, CRN77_16520; aromatic-amino-acid transaminase: CRN77_05905.

[Citrate cycle, first carbon oxidation, oxaloacetate => 2-oxoglutarate (module M00010, complete in this genome)]
1. Oxaloacetate + Acetyl-CoA => Citrate. Citrate + CoA <=> Acetyl-CoA + H2O + Oxaloacetate (R00351, EC 2.3.3.1). Catalysed by citrate synthase: gltA (CRN77_17095).
2. Citrate => Isocitrate. Citrate <=> cis-Aconitate + H2O (R01325, EC 4.2.1.3). Catalysed by aconitate hydratase: acnA (CRN77_13335); aconitate hydratase 2 / 2-methylisocitrate dehydratase: acnB (CRN77_08880). Then: Isocitrate <=> cis-Aconitate + H2O (R01900, EC 4.2.1.3). Catalysed by aconitate hydratase: acnA; aconitate hydratase 2 / 2-methylisocitrate dehydratase: acnB. Alternatively: Citrate <=> Isocitrate (R01324, EC 4.2.1.3). Catalysed by aconitate hydratase: acnA; aconitate hydratase 2 / 2-methylisocitrate dehydratase: acnB.
3. Isocitrate => 2-Oxoglutarate. Isocitrate + NADP+ <=> Oxalosuccinate + NADPH + H+ (R01899, EC 1.1.1.42). Catalysed by isocitrate dehydrogenase: CRN77_14730. Then: Oxalosuccinate <=> 2-Oxoglutarate + CO2 (R00268, EC 1.1.1.42). Catalysed by isocitrate dehydrogenase: CRN77_14730. Alternatively: Isocitrate + NADP+ <=> 2-Oxoglutarate + CO2 + NADPH + H+ (R00267, EC 1.1.1.42). Catalysed by isocitrate dehydrogenase: CRN77_14730.

[Proline biosynthesis, glutamate => proline (module M00015, complete in this genome)]
1. L-Glutamate => L-Glutamyl 5-phosphate. ATP + L-Glutamate <=> ADP + L-Glutamyl 5-phosphate (R00239, EC 2.7.2.11). Catalysed by glutamate 5-kinase: CRN77_17730.
2. L-Glutamyl 5-phosphate => L-Glutamate 5-semialdehyde. L-Glutamate 5-semialdehyde + Orthophosphate + NADP+ <=> L-Glutamyl 5-phosphate + NADPH + H+ (R03313, EC 1.2.1.41). Catalysed by glutamate-5-semialdehyde dehydrogenase: CRN77_17725.
3. L-Glutamate 5-semialdehyde => (S)-1-Pyrroline-5-carboxylate. L-Glutamate 5-semialdehyde <=> (S)-1-Pyrroline-5-carboxylate + H2O (R03314). Non-enzymatic.
4. (S)-1-Pyrroline-5-carboxylate => L-Proline. L-Proline + NADP+ <=> (S)-1-Pyrroline-5-carboxylate + NADPH + H+ (R01251, EC 1.5.1.2). Catalysed by pyrroline-5-carboxylate reductase: CRN77_17890.

[Arginine biosynthesis, ornithine => arginine (module M00844, complete in this genome)]
1. Carbamoyl phosphate + L-Ornithine => L-Citrulline. Carbamoyl phosphate + L-Ornithine <=> Orthophosphate + L-Citrulline (R01398, EC 2.1.3.3). Catalysed by ornithine carbamoyltransferase: argF (CRN77_02225), argF (CRN77_02425).
2. L-Citrulline + L-Aspartate => N-(L-Arginino)succinate. ATP + L-Citrulline + L-Aspartate <=> AMP + Diphosphate + N-(L-Arginino)succinate (R01954, EC 6.3.4.5). Catalysed by argininosuccinate synthase: CRN77_03520.
3. N-(L-Arginino)succinate => L-Arginine + Fumarate. N-(L-Arginino)succinate <=> Fumarate + L-Arginine (R01086, EC 4.3.2.1). Catalysed by argininosuccinate lyase: CRN77_03515.

[Cysteine biosynthesis, serine => cysteine (module M00021, complete in this genome)]
1. L-Serine => O-Acetyl-L-serine. L-Serine + Acetyl-CoA <=> O-Acetyl-L-serine + CoA (R00586, EC 2.3.1.30). Catalysed by serine O-acetyltransferase: CRN77_03775, CRN77_03780.
2. O-Acetyl-L-serine + Hydrogen sulfide => L-Cysteine. O-Acetyl-L-serine + Hydrogen sulfide <=> L-Cysteine + Acetate (R00897, EC 2.5.1.47). Catalysed by cysteine synthase: cysK (CRN77_09685).

[Isoleucine biosynthesis, pyruvate => 2-oxobutanoate (module M00535, partly present)]
1. Pyruvate => (R)-2-Methylmalate. Reaction R07399. No gene is listed for this step.
2. (R)-2-Methylmalate => 2-Methylmaleate. (R)-2-Methylmalate <=> 2-Methylmaleate + H2O (R03896, EC 4.2.1.35). Catalysed by 3-isopropylmalate/(R)-2-methylmalate dehydratase large subunit: leuC (CRN77_08665); 3-isopropylmalate/(R)-2-methylmalate dehydratase small subunit: leuD (CRN77_08660).
3. 2-Methylmaleate => D-erythro-3-Methylmalate. 2-Methylmaleate + H2O <=> D-erythro-3-Methylmalate (R03898, EC 4.2.1.35). Catalysed by 3-isopropylmalate/(R)-2-methylmalate dehydratase large subunit: leuC; 3-isopropylmalate/(R)-2-methylmalate dehydratase small subunit: leuD.
4. D-erythro-3-Methylmalate => 2-Oxobutanoate. 2-Oxobutanoate + CO2 + NADH + H+ <=> D-erythro-3-Methylmalate + NAD+ (R00994, EC 1.1.1.85). Catalysed by 3-isopropylmalate dehydrogenase: leuB (CRN77_08670).

[Cysteine biosynthesis, methionine => cysteine (module M00609, partly present)]
1. L-Methionine => S-Adenosyl-L-methionine. Orthophosphate + Diphosphate + S-Adenosyl-L-methionine <=> ATP + L-Methionine + H2O (R00177, EC 2.5.1.6). Catalysed by S-adenosylmethionine synthetase: metK (CRN77_08635).
2. S-Adenosyl-L-methionine => S-Adenosyl-L-homocysteine. Reaction R10404. No gene is listed for this step.
3. S-Adenosyl-L-homocysteine => S-Ribosyl-L-homocysteine. S-Adenosyl-L-homocysteine + H2O <=> S-Ribosyl-L-homocysteine + Adenine (R00194, EC 3.2.2.9). Catalysed by adenosylhomocysteine nucleosidase: CRN77_00165.
4. S-Ribosyl-L-homocysteine => L-Homocysteine. S-Ribosyl-L-homocysteine <=> (S)-4,5-Dihydroxypentane-2,3-dione + L-Homocysteine (R01291, EC 4.4.1.21). Catalysed by S-ribosylhomocysteine lyase: CRN77_17655.
5. L-Homocysteine => L-Cystathionine. Reaction R10305. No gene is listed for this step.
6. L-Cystathionine => L-Cysteine. Reaction R01001. No gene is listed for this step.

[Formaldehyde assimilation, ribulose monophosphate pathway (module M00345, partly present)]
1. D-Ribulose 5-phosphate + Formaldehyde <=> D-arabino-Hex-3-ulose 6-phosphate. Reaction R05338. No gene is listed for this step.
2. D-arabino-Hex-3-ulose 6-phosphate <=> D-Fructose 6-phosphate. Reaction R05339. No gene is listed for this step.
3. D-Fructose 6-phosphate <=> D-Fructose 1,6-bisphosphate. ATP + D-Fructose 6-phosphate <=> ADP + D-Fructose 1,6-bisphosphate (R00756, EC 2.7.1.11). Catalysed by 6-phosphofructokinase 1: pfkA (CRN77_03680).
4. D-Fructose 1,6-bisphosphate <=> D-Glyceraldehyde 3-phosphate. D-Fructose 1,6-bisphosphate <=> Glycerone phosphate + D-Glyceraldehyde 3-phosphate (R01068, EC 4.1.2.13). Catalysed by fructose-bisphosphate aldolase, class II: CRN77_00060; fructose-bisphosphate aldolase, class I: CRN77_11060.

[Further reactions]
  N-Acetyl-L-citrulline => L-Citrulline. N-Acetyl-L-citrulline + H2O <=> Acetate + L-Citrulline (R09107, EC 3.5.1.16). Catalysed by acetylornithine deacetylase: CRN77_03535.
  L-2-Amino-6-oxoheptanedioate => meso-2,6-Diaminoheptanedioate. meso-2,6-Diaminoheptanedioate + NADP+ + H2O <=> L-2-Amino-6-oxoheptanedioate + Ammonia + NADPH + H+ (R02755, EC 1.4.1.16). Catalysed by diaminopimelate dehydrogenase: CRN77_00455.
  L-Threonine => 2-Oxobutanoate. L-Threonine <=> 2-Oxobutanoate + Ammonia (R00996, EC 4.3.1.19). Catalysed by threonine dehydratase: ilvA (CRN77_03115).
  O-Phospho-L-homoserine => L-Threonine. O-Phospho-L-homoserine + H2O <=> L-Threonine + Orthophosphate (R01466, EC 4.2.3.1). Catalysed by threonine synthase: CRN77_01150.
  Prephenate => L-Arogenate. Oxaloacetate + L-Arogenate <=> L-Aspartate + Prephenate (R01731, EC 2.6.1.57). Catalysed by aromatic-amino-acid transaminase: CRN77_05905.
  L-Arogenate => L-Phenylalanine. L-Arogenate <=> L-Phenylalanine + H2O + CO2 (R00691, EC 4.2.1.51). Catalysed by chorismate mutase / prephenate dehydratase: pheA.
  D-Ribose 5-phosphate => 5-Phospho-alpha-D-ribose 1-diphosphate. ATP + D-Ribose 5-phosphate <=> AMP + 5-Phospho-alpha-D-ribose 1-diphosphate (R01049, EC 2.7.6.1). Catalysed by ribose-phosphate pyrophosphokinase: CRN77_12045.
  3-Methyl-2-oxobutanoic acid => alpha-Isopropylmalate. alpha-Isopropylmalate + CoA <=> Acetyl-CoA + 3-Methyl-2-oxobutanoic acid + H2O (R01213, EC 2.3.3.13). Catalysed by 2-isopropylmalate synthase: CRN77_08675.
  alpha-Isopropylmalate => (2R,3S)-3-Isopropylmalate. (2R,3S)-3-Isopropylmalate <=> alpha-Isopropylmalate (R10170, EC 4.2.1.33). Catalysed by 3-isopropylmalate/(R)-2-methylmalate dehydratase large subunit: leuC; 3-isopropylmalate/(R)-2-methylmalate dehydratase small subunit: leuD.
  (2R,3S)-3-Isopropylmalate => 4-Methyl-2-oxopentanoate. (2R,3S)-3-Isopropylmalate + NAD+ <=> 4-Methyl-2-oxopentanoate + CO2 + NADH + H+ (R10052, EC 1.1.1.85). Catalysed by 3-isopropylmalate dehydrogenase: leuB.
  L-Aspartate <=> Oxaloacetate. L-Aspartate + 2-Oxoglutarate <=> Oxaloacetate + L-Glutamate (R00355, EC 2.6.1.1). Catalysed by aspartate aminotransferase: CRN77_16180.
  L-Aspartate => L-Asparagine. ATP + L-Aspartate + Ammonia <=> AMP + Diphosphate + L-Asparagine (R00483, EC 6.3.1.1). Catalysed by aspartate--ammonia ligase: CRN77_04365.
  L-Aspartate => L-Asparagine. ATP + L-Aspartate + L-Glutamine + H2O <=> AMP + Diphosphate + L-Asparagine + L-Glutamate (R00578, EC 6.3.5.4). Catalysed by asparagine synthase (glutamine-hydrolysing): asnB (CRN77_03715).
  L-Glutamate => L-Glutamine. ATP + L-Glutamate + Ammonia <=> ADP + Orthophosphate + L-Glutamine (R00253, EC 6.3.1.2). Catalysed by glutamine synthetase: glnA (CRN77_05215).
  L-Glutamine => L-Glutamate. 2 L-Glutamate + NADP+ <=> L-Glutamine + 2-Oxoglutarate + NADPH + H+ (R00114, EC 1.4.1.13). Catalysed by glutamate synthase (NADPH) large chain: CRN77_01370; glutamate synthase (NADPH) small chain: CRN77_01375.
  L-Threonine <=> Glycine. L-Threonine <=> Glycine + Acetaldehyde (R00751, EC 4.1.2.48). Catalysed by threonine aldolase: CRN77_13055.
  Glycine <=> L-Serine. 5,10-Methylenetetrahydrofolate + Glycine + H2O <=> Tetrahydrofolate + L-Serine (R00945, EC 2.1.2.1). Catalysed by glycine hydroxymethyltransferase: CRN77_09485.
  L-Serine => Pyruvate. L-Serine <=> Pyruvate + Ammonia (R00220, EC 4.3.1.17, 4.3.1.19). Catalysed by L-serine dehydratase: CRN77_10985, CRN77_16485; threonine dehydratase: ilvA.
  2-Oxoglutarate <=> L-Glutamate. L-Alanine + 2-Oxoglutarate <=> Pyruvate + L-Glutamate (R00258, EC 2.6.1.2). Catalysed by alanine-synthesizing transaminase: CRN77_10080.
  (S)-1-Pyrroline-5-carboxylate => L-Proline. L-Proline + NAD+ <=> (S)-1-Pyrroline-5-carboxylate + NADH + H+ (R01248, EC 1.5.1.2). Catalysed by pyrroline-5-carboxylate reductase: CRN77_17890.
  O-Phospho-L-serine => L-Cysteine. O-Phospho-L-serine + Hydrogen sulfide <=> L-Cysteine + Orthophosphate (R07274, EC 2.5.1.47). Catalysed by cysteine synthase: cysK.
  O-Acetyl-L-serine => S-Sulfo-L-cysteine. O-Acetyl-L-serine + Thiosulfate <=> S-Sulfo-L-cysteine + Acetate (R03132, EC 2.5.1.144). Catalysed by S-sulfo-L-cysteine synthase (O-acetyl-L-serine-dependent): cysM (CRN77_09665).
  L-Histidinol => L-Histidine. L-Histidinol + 2 NAD+ + H2O <=> L-Histidine + 2 NADH + 2 H+ (R01158, EC 1.1.1.23). Catalysed by histidinol dehydrogenase: hisD.
  L-Leucine <=> 4-Methyl-2-oxopentanoate. L-Leucine + 2-Oxoglutarate <=> 4-Methyl-2-oxopentanoate + L-Glutamate (R01090, EC 2.6.1.42). Catalysed by branched-chain amino acid aminotransferase: CRN77_03125.

[Modules complete in this genome]
  Lysine biosynthesis, DAP dehydrogenase pathway, aspartate => lysine (M00526)
  Valine/isoleucine biosynthesis, pyruvate => valine / 2-oxobutanoate => isoleucine (M00019)
  Serine biosynthesis, glycerate-3P => serine (M00020)
  Cysteine biosynthesis, serine => cysteine (M00021)
  Shikimate pathway, phosphoenolpyruvate + erythrose-4P => chorismate (M00022)
  Tryptophan biosynthesis, chorismate => tryptophan (M00023)
  Phenylalanine biosynthesis, chorismate => phenylpyruvate => phenylalanine (M00024)
  Tyrosine biosynthesis, chorismate => HPP => tyrosine (M00025)
  Histidine biosynthesis, PRPP => histidine (M00026)
  Ornithine biosynthesis, glutamate => ornithine (M00028)
  Citrate cycle, first carbon oxidation, oxaloacetate => 2-oxoglutarate (M00010)
  Glycolysis, core module involving three-carbon compounds (M00002)
  PRPP biosynthesis, ribose-5P => PRPP (M00005)
  Pentose phosphate pathway, non-oxidative phase, fructose-6P => ribose-5P (M00007)
  Proline biosynthesis, glutamate => proline (M00015)
  Lysine biosynthesis, succinyl-DAP pathway, aspartate => lysine (M00016)
  Methionine biosynthesis, aspartate => homoserine => methionine (M00017)
  Threonine biosynthesis, aspartate => homoserine => threonine (M00018)
  Isoleucine biosynthesis, threonine => 2-oxobutanoate => isoleucine (M00570)
  Leucine biosynthesis, 2-oxoisovalerate => 2-oxoisocaproate (M00432)
  Arginine biosynthesis, ornithine => arginine (M00844)
